EMBL GEMs Enterococcus dispar ATCC 51266: Pentose phosphate pathway
Organism: Enterococcus dispar ATCC 51266
9 reactions and 10 genes.
The model file names no subsystems; reactions are grouped by the subsystem or pathway that their identifiers have in BiGG, VMH, KEGG or MetaCyc, so a group may be only a fragment of its pathway.

reaction | equation | compartment | EC | gene rule | PMID
2-dehydro-3-deoxy-phosphogluconate aldolase | 2-Dehydro-3-deoxy-D-gluconate 6-phosphate -> Glyceraldehyde 3-phosphate + Pyruvate | cytosol | 4.1.2.55 | RK01_RS07220 [WP_016172636_1] or RK01_RS09755 [WP_016173113_1] | -
Transketolase | Alpha-D-Ribose 5-phosphate + D-Xylulose 5-phosphate <-> Glyceraldehyde 3-phosphate + Sedoheptulose 7-phosphate | cytosol | 2.2.1.1 | tkt [WP_016171952_1] | -
Transketolase | D-Erythrose 4-phosphate + D-Xylulose 5-phosphate <-> D-Fructose 6-phosphate + Glyceraldehyde 3-phosphate | cytosol | 2.2.1.1 | tkt [WP_016171952_1] | -
Glucose 6-phosphate dehydrogenase | D-Glucose 6-phosphate + NADP+ <-> 6-phospho-D-glucono-1,5-lactone + H+ + NADPH | cytosol | 1.1.1.49 | zwf [WP_016172501_1] | -
6-phosphogluconolactonase | 6-phospho-D-glucono-1,5-lactone + H2O -> 6-Phospho-D-gluconate + H+ | cytosol | 3.1.1.31 | RK01_RS08590 [WP_016172903_1] | -
Phosphogluconate dehydrogenase | 6-Phospho-D-gluconate + NADP+ -> CO2 + NADPH + D-Ribulose 5-phosphate | cytosol | 1.1.1.44 | gndA [WP_016171673_1] or gnd [WP_016172620_1] | -
Ribulose 5-phosphate 3-epimerase | D-Ribulose 5-phosphate <-> D-Xylulose 5-phosphate | cytosol | 5.1.3.1 | rpe [WP_016173060_1] | -
Ribose-5-phosphate isomerase | Alpha-D-Ribose 5-phosphate <-> D-Ribulose 5-phosphate | cytosol | 5.3.1.6 | rpiA [WP_016173506_1] | -
Glucose 6 phosphate isomerase | D-Glucose 6-phosphate <-> Beta D glucose 6 phosphate | cytosol | 5.3.1.9 | RK01_RS02060 [WP_016171646_1] | -

Genes: RK01_RS07220, RK01_RS09755, zwf, RK01_RS02060, gndA, gnd, RK01_RS08590, rpe, rpiA, tkt